Pathway: Metabolic pathways - Macrotis lagotis (bilby) (part 11 of 12)
KEGG pathway mlao01100
Organism: Macrotis lagotis (bilby) (Eukaryotes > Animals > Mammals > other Metatheria)
Derived from the reference map by orthology, which does not show that the pathway is active here.
Only part of this genome's gene assignments is listed here.

## Further reactions
Nicotinamide-beta-riboside <=> Nicotinamide D-ribonucleotide. ATP + Nicotinamide-beta-riboside <=> ADP + Nicotinamide D-ribonucleotide (R02324, EC 2.7.1.22). Catalysed by nicotinamide/nicotinate riboside kinase: NMRK2, NMRK1.
Bilirubin <=> Bilirubin beta-diglucuronide. 2 UDP-glucuronate + Bilirubin <=> 2 UDP + Bilirubin beta-diglucuronide (R02389, EC 2.4.1.17). Catalysed by glucuronosyltransferase: 141517876.
Bilirubin <=> Biliverdin. Bilirubin + NAD+ <=> Biliverdin + NADH + H+ (R02391, EC 1.3.1.24). Catalysed by biliverdin reductase: BLVRA (141496135); biliverdin reductase / flavin reductase: BLVRB (141509487).
Bilirubin <=> Biliverdin. Bilirubin + NADP+ <=> Biliverdin + NADPH + H+ (R02393, EC 1.3.1.24). Catalysed by biliverdin reductase: BLVRA; biliverdin reductase / flavin reductase: BLVRB.
Cysteamine <=> Hypotaurine. Cysteamine + Oxygen <=> Hypotaurine (R02467, EC 1.13.11.19). Catalysed by cysteamine dioxygenase: ADO (141520645).
Deoxycytidine <=> Deoxyuridine. Deoxycytidine + H2O <=> Deoxyuridine + Ammonia (R02485, EC 3.5.4.5). Catalysed by cytidine deaminase: CDA.
Deoxyuridine <=> dUMP. ATP + Deoxyuridine <=> ADP + dUMP (R02099, EC 2.7.1.21). Catalysed by thymidine kinase: TK2, TK1.
Deoxyuridine <=> dUMP. dUMP + H2O <=> Deoxyuridine + Orthophosphate (R02102, EC 3.1.3.5, 3.1.3.89). Catalysed by 5'-nucleotidase: NT5M, NT5C1A, NT5DC4, 141518609, NT5C2; 5'-deoxynucleotidase: HDDC2; 5'-nucleotidase: NT5E.
Deoxyuridine <=> Uracil. Deoxyuridine + Orthophosphate <=> Uracil + 2-Deoxy-D-ribose 1-phosphate (R02484, EC 2.4.2.3, 2.4.2.4, 2.4.2.1). Catalysed by uridine phosphorylase: UPP1, UPP2; thymidine phosphorylase: TYMP; purine-nucleoside phosphorylase: PNP.
(R)-Lactaldehyde <=> Methylglyoxal. (R)-Lactaldehyde + NAD+ <=> Methylglyoxal + NADH + H+ (R02527, EC 1.1.1.79). Catalysed by glyoxylate/hydroxypyruvate reductase: GRHPR.
(R)-S-Lactoylglutathione <=> Methylglyoxal. (R)-S-Lactoylglutathione <=> Glutathione + Methylglyoxal (R02530, EC 4.4.1.5). Catalysed by lactoylglutathione lyase: GLO1 (141523565).
Prostaglandin F2alpha <=> Prostaglandin E2. Prostaglandin F2alpha + NADP+ <=> Prostaglandin E2 + NADPH + H+ (R02581, EC 1.1.1.184, 1.1.1.189). Catalysed by carbonyl reductase 1: 141506869; carbonyl reductase 2: 141514224.
Prostaglandin E2 <=> Prostaglandin H2. Prostaglandin H2 <=> Prostaglandin E2 (R02265, EC 5.3.99.3). Catalysed by microsomal prostaglandin-E synthase 2: PTGES2 (141505318).
N-Trimethyl-2-aminoethylphosphonate <=> CMP-N-trimethyl-2-aminoethylphosphonate. CTP + N-Trimethyl-2-aminoethylphosphonate <=> Diphosphate + CMP-N-trimethyl-2-aminoethylphosphonate (R02590, EC 2.7.7.15). Catalysed by choline-phosphate cytidylyltransferase: 141507266, PCYT1B.
CMP-N-trimethyl-2-aminoethylphosphonate <=> Diacylglyceryl-N-trimethyl-2-aminoethylphosphonate. CMP-N-trimethyl-2-aminoethylphosphonate + 1,2-Diacyl-sn-glycerol <=> CMP + Diacylglyceryl-N-trimethyl-2-aminoethylphosphonate (R04922, EC 2.7.8.2). Catalysed by choline/ethanolamine phosphotransferase: CEPT1.
beta-D-Fructose 2,6-bisphosphate <=> beta-D-Fructose 6-phosphate. beta-D-Fructose 2,6-bisphosphate + H2O <=> beta-D-Fructose 6-phosphate + Orthophosphate (R02731, EC 3.1.3.46). Catalysed by 6-phosphofructo-2-kinase / fructose-2,6-biphosphatase 3: PFKFB3 (141493198); fructose-2,6-bisphosphatase: TIGAR (141493375).
beta-D-Fructose 6-phosphate <=> alpha-D-Glucose 6-phosphate. alpha-D-Glucose 6-phosphate <=> beta-D-Fructose 6-phosphate (R02740, EC 5.3.1.9). Catalysed by glucose-6-phosphate isomerase: GPI.
2-Deoxy-D-ribose 1-phosphate <=> 2-Deoxy-D-ribose 5-phosphate (R02749, EC 5.4.2.7). Catalysed by phosphoglucomutase / phosphopentomutase: PGM2.
2-Deoxy-D-ribose 5-phosphate <=> D-Glyceraldehyde 3-phosphate. 2-Deoxy-D-ribose 5-phosphate <=> D-Glyceraldehyde 3-phosphate + Acetaldehyde (R01066, EC 4.1.2.4). Catalysed by deoxyribose-phosphate aldolase: DERA (141493253).
2-Deoxy-D-ribose 5-phosphate <=> Deoxyribose. 2-Deoxy-D-ribose 5-phosphate + ADP <=> Deoxyribose + ATP (R02750, EC 2.7.1.15). Catalysed by ribokinase: RBKS.
3-Oxoacyl-[acyl-carrier protein] <=> (3R)-3-Hydroxyacyl-[acyl-carrier protein]. (3R)-3-Hydroxyacyl-[acyl-carrier protein] + NADP+ <=> 3-Oxoacyl-[acyl-carrier protein] + NADPH + H+ (R02767, EC 1.1.1.-). Catalysed by carbonyl reductase 4 / 3-oxoacyl-[acyl-carrier protein] reductase beta subunit: CBR4.
(3R)-3-Hydroxyacyl-[acyl-carrier protein] <=> trans-2,3-Dehydroacyl-[acyl-carrier protein]. (3R)-3-Hydroxyacyl-[acyl-carrier protein] <=> trans-2,3-Dehydroacyl-[acyl-carrier protein] + H2O (R10208, EC 4.2.1.-). Catalysed by 3-hydroxyacyl-thioester dehydratase, animal type: HTD2.
P1,P4-Bis(5'-xanthosyl) tetraphosphate <=> XTP. P1,P4-Bis(5'-xanthosyl) tetraphosphate + H2O <=> XTP + Xanthosine 5'-phosphate (R02805, EC 3.6.1.17). Catalysed by bis(5'-nucleosidyl)-tetraphosphatase: NUDT2.
XTP <=> Xanthosine 5'-phosphate. XTP + H2O <=> Xanthosine 5'-phosphate + Diphosphate (R02720, EC 3.6.1.66). Catalysed by XTP/dITP diphosphohydrolase: ITPA.
21-Deoxycortisol <=> Cortisol. 21-Deoxycortisol + [Reduced NADPH---hemoprotein reductase] + Oxygen <=> Cortisol + [Oxidized NADPH---hemoprotein reductase] + H2O (R02838, EC 1.14.14.16). Catalysed by steroid 21-monooxygenase: CYP21A2.
5-Hydroxyindoleacetaldehyde <=> Serotonin. Serotonin + H2O + Oxygen <=> 5-Hydroxyindoleacetaldehyde + Ammonia + Hydrogen peroxide (R02908, EC 1.4.3.4). Catalysed by monoamine oxidase: 141506931, MAOA.
Pantetheine <=> Pantetheine 4'-phosphate. ATP + Pantetheine <=> ADP + Pantetheine 4'-phosphate (R02971, EC 2.7.1.33). Catalysed by type II pantothenate kinase: PANK2, PANK3, PANK1.
Leukotriene B4 <=> Leukotriene A4. Leukotriene A4 + H2O <=> Leukotriene B4 (R03057, EC 3.3.2.6). Catalysed by leukotriene-A4 hydrolase: LTA4H (141515228).
Leukotriene A4 <=> 5(S)-HPETE. 5(S)-HPETE <=> Leukotriene A4 + H2O (R03058, EC 1.13.11.34). Catalysed by arachidonate 5-lipoxygenase: ALOX5 (141520768).
5(S)-HPETE <=> Arachidonate. Arachidonate + Oxygen <=> 5(S)-HPETE (R01595, EC 1.13.11.34). Catalysed by arachidonate 5-lipoxygenase: ALOX5.
5(S)-HPETE <=> 5(S)-HETE. 2 Glutathione + 5(S)-HPETE <=> Glutathione disulfide + 5(S)-HETE + H2O (R07034, EC 1.11.1.12). Catalysed by phospholipid-hydroperoxide glutathione peroxidase: GPX4.
3-Mercaptolactate <=> Mercaptopyruvate. 3-Mercaptolactate + NAD+ <=> Mercaptopyruvate + NADH + H+ (R03104, EC 1.1.1.27). Catalysed by L-lactate dehydrogenase: 141511195.
N-Formyl-L-aspartate <=> L-Aspartate. N-Formyl-L-aspartate + H2O <=> Formate + L-Aspartate (R00526, EC 3.5.1.15). Catalysed by aspartoacylase: ASPA.
4-Trimethylammoniobutanal <=> 4-Trimethylammoniobutanoate. 4-Trimethylammoniobutanal + NAD+ + H2O <=> 4-Trimethylammoniobutanoate + NADH + H+ (R03283, EC 1.2.1.3, 1.2.1.47). Catalysed by aldehyde dehydrogenase (NAD+): ALDH3A2, ALDH1B1, ALDH2; aldehyde dehydrogenase family 9 member A1: ALDH9A1; aldehyde dehydrogenase family 7 member A1: ALDH7A1.
D-myo-Inositol 1,3-bisphosphate <=> Inositol 1-phosphate. D-myo-Inositol 1,3-bisphosphate + H2O <=> Inositol 1-phosphate + Orthophosphate (R03330, EC 3.1.3.64). Catalysed by myotubularin: MTM1.
Protein lysine <=> Procollagen 5-hydroxy-L-lysine. Protein lysine + 2-Oxoglutarate + Oxygen <=> Procollagen 5-hydroxy-L-lysine + Succinate + CO2 (R03376, EC 1.14.11.4). Catalysed by procollagen-lysine,2-oxoglutarate 5-dioxygenase 1: PLOD1 (141509136); procollagen-lysine,2-oxoglutarate 5-dioxygenase 2: PLOD2 (141490826); lysyl hydroxylase/galactosyltransferase/glucosyltransferase: PLOD3 (141514499).
Procollagen 5-hydroxy-L-lysine <=> 5-(D-Galactosyloxy)-L-lysine-procollagen. UDP-alpha-D-galactose + Procollagen 5-hydroxy-L-lysine <=> UDP + 5-(D-Galactosyloxy)-L-lysine-procollagen (R03380, EC 2.4.1.50). Catalysed by collagen beta-1,O-galactosyltransferase: COLGALT1 (141500238), COLGALT2 (141512884); lysyl hydroxylase/galactosyltransferase/glucosyltransferase: PLOD3.
L-Hydroxylysine <=> 5-Phosphooxy-L-lysine. GTP + L-Hydroxylysine <=> GDP + 5-Phosphooxy-L-lysine (R03378, EC 2.7.1.81). Catalysed by hydroxylysine kinase: HYKK (141520725).
5-Phosphooxy-L-lysine <=> L-2-Aminoadipate 6-semialdehyde. 5-Phosphooxy-L-lysine + H2O <=> L-2-Aminoadipate 6-semialdehyde + Ammonia + Orthophosphate (R10270, EC 4.2.3.134). Catalysed by 5-phosphonooxy-L-lysine phospho-lyase: PHYKPL (141505923).
1-(1-Alkenyl)-sn-glycero-3-phosphoethanolamine <=> sn-Glycero-3-phosphoethanolamine. 1-(1-Alkenyl)-sn-glycero-3-phosphoethanolamine + H2O <=> Aldehyde + sn-Glycero-3-phosphoethanolamine (R03415, EC 3.3.2.2). Catalysed by alkenylglycerophosphocholine hydrolase: TMEM86B (141510047), TMEM86A (141518273).
N6,N6,N6-Trimethyl-L-lysine <=> (3S)-3-Hydroxy-N6,N6,N6-trimethyl-L-lysine. N6,N6,N6-Trimethyl-L-lysine + 2-Oxoglutarate + Oxygen <=> (3S)-3-Hydroxy-N6,N6,N6-trimethyl-L-lysine + Succinate + CO2 (R03451, EC 1.14.11.8). Catalysed by trimethyllysine dioxygenase: TMLHE (141501175).
1D-myo-Inositol 3,4,5,6-tetrakisphosphate <=> 1D-myo-Inositol 1,3,4,5,6-pentakisphosphate. ATP + 1D-myo-Inositol 3,4,5,6-tetrakisphosphate <=> ADP + 1D-myo-Inositol 1,3,4,5,6-pentakisphosphate (R03479, EC 2.7.1.134). Catalysed by inositol-1,3,4-trisphosphate 5/6-kinase / inositol-tetrakisphosphate 1-kinase: ITPK1.
Phylloquinone <=> Vitamin K1 epoxide. Phylloquinone + Oxidized dithiothreitol + H2O <=> Vitamin K1 epoxide + Dithiothreitol (R03511, EC 1.17.4.4). Catalysed by vitamin-K-epoxide reductase (warfarin-sensitive): VKORC1L1 (141488882), VKORC1 (141498852).
Vitamin K1 epoxide <=> Phylloquinol. Gla protein + Vitamin K1 epoxide + H2O <=> Gla protein precursor + Phylloquinol + CO2 + Oxygen (R05144, EC 4.1.1.90). Catalysed by vitamin K-dependent gamma-carboxylase: GGCX (141495285).
Carbamate <=> Carbamoyl phosphate. ATP + Carbamate <=> ADP + Carbamoyl phosphate (R01395, EC 6.3.5.5). Catalysed by carbamoyl-phosphate synthase / aspartate carbamoyltransferase / dihydroorotase: CAD.
L-Selenocysteine <=> L-Alanine + Hydrogen selenide. L-Selenocysteine + Reduced acceptor <=> Hydrogen selenide + L-Alanine + Acceptor (R03599, EC 4.4.1.16). Catalysed by selenocysteine lyase: SCLY (141490631).
Hydrogen selenide <=> Selenophosphoric acid. ATP + Hydrogen selenide + H2O <=> AMP + Selenophosphoric acid + Orthophosphate (R03595, EC 2.7.9.3). Catalysed by selenide, water dikinase: 141496845.
Selenophosphoric acid <=> L-Selenocysteinyl-tRNA(Sec). O-Phosphoseryl-tRNA(Sec) + Selenophosphoric acid + H2O <=> L-Selenocysteinyl-tRNA(Sec) + 2 Orthophosphate (R08224, EC 2.9.1.2). Catalysed by O-phospho-L-seryl-tRNASec:L-selenocysteinyl-tRNA synthase: SEPSECS (141518038).
(9Z,11E)-(13S)-13-Hydroperoxyoctadeca-9,11-dienoic acid <=> Linoleate. Linoleate + Oxygen <=> (9Z,11E)-(13S)-13-Hydroperoxyoctadeca-9,11-dienoic acid (R03626, EC 1.13.11.33). Catalysed by arachidonate 15-lipoxygenase: 141514526.
Linoleate <=> Phosphatidylcholine. Phosphatidylcholine + H2O <=> 1-Acyl-sn-glycero-3-phosphocholine + Linoleate (R07064, EC 3.1.1.4). Catalysed by secretory phospholipase A2: 141491181, PLA2G2E, 141495270, 141508511, PLA2G2F, PLA2G12B; phospholipase B1, membrane-associated: PLB1; cytosolic phospholipase A2: PLA2G4A, PLA2G4D, 141522071, 141522077; calcium-independent phospholipase A2: PLA2G6; HRAS-like suppressor 3: 141518860.
Glutaminyl-tRNA <=> L-Glutamine. ATP + L-Glutamine + tRNA(Gln) <=> AMP + Diphosphate + Glutaminyl-tRNA (R03652, EC 6.1.1.18). Catalysed by glutaminyl-tRNA synthetase: QARS1 (141495967).
L-Dopachrome <=> 5,6-Dihydroxyindole-2-carboxylate (R03673, EC 5.3.3.12). Catalysed by dopachrome tautomerase: DCT (141492268).
5,6-Dihydroxyindole-2-carboxylate <=> 5,6-Indolequinone-2-carboxylic acid. 2 5,6-Dihydroxyindole-2-carboxylate + Oxygen <=> 2 5,6-Indolequinone-2-carboxylic acid + 2 H2O (R08965, EC 1.14.18.-). Catalysed by tyrosinase-related protein 1: TYRP1 (141494862).
2-Dehydro-3-deoxy-L-fuconate <=> L-Fuconate. L-Fuconate <=> 2-Dehydro-3-deoxy-L-fuconate + H2O (R03688, EC 4.2.1.68). Catalysed by L-fuconate dehydratase: ENOSF1 (141501998).
Aminoacetone <=> Methylglyoxal. Aminoacetone + H2O + Oxygen <=> Methylglyoxal + Ammonia + Hydrogen peroxide (R02529, EC 1.4.3.21, 1.4.3.4). Catalysed by monoamine oxidase: 141506931, MAOA; primary-amine oxidase: 141513714, AOC2.
Linoleoyl-CoA <=> gamma-Linolenoyl-CoA. Linoleoyl-CoA + 2 Ferrocytochrome b5 + Oxygen + 2 H+ <=> gamma-Linolenoyl-CoA + 2 Ferricytochrome b5 + 2 H2O (R03814, EC 1.14.19.3). Catalysed by acyl-CoA 6-desaturase (Delta-6 desaturase): FADS2 (141518921).
Phylloquinone <=> Phylloquinol. Phylloquinone + NADH + H+ <=> Phylloquinol + NAD+ (R03816, EC 1.6.5.2). Catalysed by NAD(P)H dehydrogenase (quinone): NQO1.
Tryparedoxin <=> Tryparedoxin disulfide. 2'-Deoxyribonucleoside diphosphate + Tryparedoxin disulfide + H2O <=> Ribonucleoside diphosphate + Tryparedoxin (R08363, EC 1.17.4.1). Catalysed by ribonucleoside-diphosphate reductase subunit M1: RRM1; ribonucleoside-diphosphate reductase subunit M2: RRM2B, RRM2.
Protein lysine <=> Protein N6-methyl-L-lysine. Protein lysine + S-Adenosyl-L-methionine <=> Protein N6-methyl-L-lysine + S-Adenosyl-L-homocysteine (R03875, EC 2.1.1.354, 2.1.1.355, 2.1.1.356, 2.1.1.357, 2.1.1.359, 2.1.1.360, 2.1.1.361, 2.1.1.364, 2.1.1.367, 2.1.1.370, 2.1.1.371). Catalysed by [histone H3]-lysine9 N-methyltransferase (ecotropic virus integration site 1 protein): MECOM (141490702); [histone H3]-lysine4 N-trimethyltransferase ASH1L: ASH1L (141513460); [histone H3]-lysine4 N-trimethyltransferase MLL1: KMT2A (141507490); [histone H3]-lysine4 N-trimethyltransferase MLL3: KMT2C (141492700); [histone H3]-lysine4 N-trimethyltransferase MLL5: KMT2E (141493088); [histone H3]-lysine9 N-trimethyltransferase SUV39H: SUV39H2 (141493148); [histone H3]-lysine9 N-trimethyltransferase EHMT: EHMT1 (141505055), EHMT2 (141523465); [histone H3]-lysine4 N-trimethyltransferase SETD1: SETD1B (141501529), SETD1A (141502357); [histone H3]-lysine36 N-trimethyltransferase: SETD2 (141495885); [histone H3]-lysine36 N-dimethyltransferase NSD2: NSD2 (141518168); [histone H3]-lysine4 N-dimethyltransferase / [histone H3]-lysine27 N-dimethyltransferase: NSD3 (141503753); [histone H3]-lysine4/36 N-trimethyltransferase SMYD: SMYD1 (141495606), SMYD2 (141513133), SMYD3 (141513226); [histone H3]-lysine79 N-trimethyltransferase: DOT1L (141501000); [histone H4]-lysine20 N-methyltransferase SETD8: KMT5A (141501479); [histone H3]-lysine27 N-trimethyltransferase EZH2: EZH2 (141492792); [histone H3]-lysine4 N-methyltransferase: SETD7 (141517853); [histone H3]-lysine9 N-trimethyltransferase PRDM2: PRDM2 (141509122); [histone H3]-lysine36 N-dimethyltransferase SETMAR: 141496292; [histone H3]-lysine4 N-trimethyltransferase MLL4: KMT2B (141509358); [histone H3]-lysine36 N-dimethyltransferase NSD1: NSD1 (141505951); [histone H3]-lysine27 N-trimethyltransferase EZH1: EZH1 (141513727); [histone H4]-lysine20 N-methyltransferase PRDM6: PRDM6 (141497775); [histone H3]-lysine9 N-methyltransferase: PRDM16 (141509263).
Protein N6-methyl-L-lysine <=> Protein N6,N6-dimethyl-L-lysine. S-Adenosyl-L-methionine + Protein N6-methyl-L-lysine <=> S-Adenosyl-L-homocysteine + Protein N6,N6-dimethyl-L-lysine (R04866, EC 2.1.1.354, 2.1.1.355, 2.1.1.356, 2.1.1.357, 2.1.1.359, 2.1.1.360, 2.1.1.362, 2.1.1.370, 2.1.1.371). Catalysed by [histone H3]-lysine4 N-trimethyltransferase ASH1L: ASH1L; [histone H3]-lysine4 N-trimethyltransferase MLL1: KMT2A; [histone H3]-lysine4 N-trimethyltransferase MLL3: KMT2C; [histone H3]-lysine4 N-trimethyltransferase MLL5: KMT2E; [histone H3]-lysine9 N-trimethyltransferase SUV39H: SUV39H2; [histone H3]-lysine9 N-trimethyltransferase EHMT: EHMT1, EHMT2; [histone H3]-lysine4 N-trimethyltransferase SETD1: SETD1B, SETD1A; [histone H3]-lysine36 N-trimethyltransferase: SETD2; [histone H3]-lysine36 N-dimethyltransferase NSD2: NSD2; [histone H3]-lysine4 N-dimethyltransferase / [histone H3]-lysine27 N-dimethyltransferase: NSD3; [histone H3]-lysine4/36 N-trimethyltransferase SMYD: SMYD1, SMYD2, SMYD3; [histone H3]-lysine79 N-trimethyltransferase: DOT1L; [histone H4]-N-methyl-L-lysine20 N-methyltransferase: KMT5C (141510059), KMT5B (141518668); [histone H3]-lysine27 N-trimethyltransferase EZH2: EZH2; [histone H3]-lysine9 N-trimethyltransferase PRDM2: PRDM2; [histone H3]-lysine36 N-dimethyltransferase SETMAR: 141496292; [histone H3]-lysine4 N-trimethyltransferase MLL4: KMT2B; [histone H3]-lysine36 N-dimethyltransferase NSD1: NSD1; [histone H3]-lysine27 N-trimethyltransferase EZH1: EZH1.
Protein N6,N6-dimethyl-L-lysine <=> Protein N6,N6,N6-trimethyl-L-lysine. S-Adenosyl-L-methionine + Protein N6,N6-dimethyl-L-lysine <=> S-Adenosyl-L-homocysteine + Protein N6,N6,N6-trimethyl-L-lysine (R04867, EC 2.1.1.354, 2.1.1.355, 2.1.1.356, 2.1.1.359, 2.1.1.360, 2.1.1.366). Catalysed by [histone H3]-lysine4 N-trimethyltransferase ASH1L: ASH1L; [histone H3]-lysine4 N-trimethyltransferase MLL1: KMT2A; [histone H3]-lysine4 N-trimethyltransferase MLL3: KMT2C; [histone H3]-lysine4 N-trimethyltransferase MLL5: KMT2E; [histone H3]-lysine9 N-trimethyltransferase SUV39H: SUV39H2; [histone H3]-lysine9 N-trimethyltransferase EHMT: EHMT1, EHMT2; [histone H3]-N6,N6-dimethyl-lysine9 N-methyltransferase: SETDB1 (141488582); [histone H3]-lysine4 N-trimethyltransferase SETD1: SETD1B, SETD1A; [histone H3]-lysine36 N-trimethyltransferase: SETD2; [histone H3]-lysine36 N-dimethyltransferase NSD2: NSD2; [histone H3]-lysine4 N-dimethyltransferase / [histone H3]-lysine27 N-dimethyltransferase: NSD3; [histone H3]-lysine4/36 N-trimethyltransferase SMYD: SMYD1, SMYD2, SMYD3; [histone H3]-lysine79 N-trimethyltransferase: DOT1L; [histone H3]-lysine27 N-trimethyltransferase EZH2: EZH2; [histone H3]-lysine9 N-trimethyltransferase PRDM2: PRDM2; [histone H3]-lysine4 N-trimethyltransferase MLL4: KMT2B; [histone H3]-lysine36 N-dimethyltransferase NSD1: NSD1; [histone H3]-lysine27 N-trimethyltransferase EZH1: EZH1.
Glutaminyl-tRNA <=> L-Glutamyl-tRNA(Gln). Glutaminyl-tRNA + L-Glutamate + Orthophosphate + ADP <=> L-Glutamyl-tRNA(Gln) + L-Glutamine + ATP + H2O (R03905, EC 6.3.5.7). Catalysed by aspartyl-tRNA(Asn)/glutamyl-tRNA(Gln) amidotransferase subunit A: QRSL1 (141487753); aspartyl-tRNA(Asn)/glutamyl-tRNA(Gln) amidotransferase subunit B: GATB (141517787).
Chondroitin <=> Dermatan (R04104, EC 5.1.3.19). Catalysed by chondroitin-glucuronate 5-epimerase: DSE (141487844), DSEL (141502606).
3-Hydroxyisovaleryl-CoA <=> 3-Methylcrotonyl-CoA. 3-Hydroxyisovaleryl-CoA <=> 3-Methylcrotonyl-CoA + H2O (R04137, EC 4.2.1.17). Catalysed by enoyl-CoA hydratase: ECHS1; enoyl-CoA hydratase / 3-hydroxyacyl-CoA dehydrogenase / 3,2-trans-enoyl-CoA isomerase: EHHADH; enoyl-CoA hydratase / long-chain 3-hydroxyacyl-CoA dehydrogenase: HADHA.
2-Acyl-1-alkyl-sn-glycero-3-phosphate <=> 1-Alkyl-2-acylglycerol. 2-Acyl-1-alkyl-sn-glycero-3-phosphate + H2O <=> 1-Alkyl-2-acylglycerol + Orthophosphate (R04162, EC 3.1.3.4). Catalysed by phospholipid phosphatase: PLPP2, PLPP1, PLPP3.
Globoside <=> alpha-D-Galactosyl-(1->4)-beta-D-galactosyl-(1->4)-beta-D-glucosyl-(1<->1)-ceramide. alpha-D-Galactosyl-(1->4)-beta-D-galactosyl-(1->4)-beta-D-glucosyl-(1<->1)-ceramide + N-Acetyl-D-galactosamine <=> Globoside + H2O (R04184, EC 3.2.1.52). Catalysed by hexosaminidase: 141520993.
alpha-D-Galactosyl-(1->4)-beta-D-galactosyl-(1->4)-beta-D-glucosyl-(1<->1)-ceramide <=> Lactosylceramide. alpha-D-Galactosyl-(1->4)-beta-D-galactosyl-(1->4)-beta-D-glucosyl-(1<->1)-ceramide + H2O <=> D-Galactose + Lactosylceramide (R03618, EC 3.2.1.22). Catalysed by alpha-galactosidase: GLA.
(2S,3S)-3-Hydroxy-2-methylbutanoyl-CoA <=> 2-Methylacetoacetyl-CoA. (2S,3S)-3-Hydroxy-2-methylbutanoyl-CoA + NAD+ <=> 2-Methylacetoacetyl-CoA + NADH + H+ (R04203, EC 1.1.1.178, 1.1.1.35). Catalysed by 3-hydroxyacyl-CoA dehydrogenase: HADH; enoyl-CoA hydratase / 3-hydroxyacyl-CoA dehydrogenase / 3,2-trans-enoyl-CoA isomerase: EHHADH; 3-hydroxyacyl-CoA dehydrogenase / 3-hydroxy-2-methylbutyryl-CoA dehydrogenase: HSD17B10 (141498236).
(2S,3S)-3-Hydroxy-2-methylbutanoyl-CoA <=> 2-Methylbut-2-enoyl-CoA. (2S,3S)-3-Hydroxy-2-methylbutanoyl-CoA <=> 2-Methylbut-2-enoyl-CoA + H2O (R04204, EC 4.2.1.17). Catalysed by enoyl-CoA hydratase: ECHS1; enoyl-CoA hydratase / 3-hydroxyacyl-CoA dehydrogenase / 3,2-trans-enoyl-CoA isomerase: EHHADH; enoyl-CoA hydratase / long-chain 3-hydroxyacyl-CoA dehydrogenase: HADHA.
2-Methylbut-2-enoyl-CoA <=> (S)-2-Methylbutanoyl-CoA. (S)-2-Methylbutanoyl-CoA + Acceptor <=> 2-Methylbut-2-enoyl-CoA + Reduced acceptor (R03172, EC 1.3.8.1, 1.3.8.5, 1.3.8.7). Catalysed by butyryl-CoA dehydrogenase: ACADS; acyl-CoA dehydrogenase: 141512319; short-chain 2-methylacyl-CoA dehydrogenase: ACADSB.
2-Aminoethylphosphonate <=> CMP-2-aminoethylphosphonate. CTP + 2-Aminoethylphosphonate <=> Diphosphate + CMP-2-aminoethylphosphonate (R04247, EC 2.7.7.14). Catalysed by ethanolamine-phosphate cytidylyltransferase: PCYT2.
CMP-2-aminoethylphosphonate <=> Diacylglyceryl-2-aminoethylphosphonate. CMP-2-aminoethylphosphonate + 1,2-Diacyl-sn-glycerol <=> CMP + Diacylglyceryl-2-aminoethylphosphonate (R04920, EC 2.7.8.1). Catalysed by ethanolaminephosphotransferase: 141496973, SELENOI; choline/ethanolamine phosphotransferase: CEPT1.
trans-3-Hydroxy-L-proline <=> 1-Pyrroline-2-carboxylate. trans-3-Hydroxy-L-proline <=> 1-Pyrroline-2-carboxylate + H2O (R04374, EC 4.2.1.77). Catalysed by trans-L-3-hydroxyproline dehydratase: L3HYPDH (141522458).
1-(1-Alkenyl)-sn-glycero-3-phosphoethanolamine <=> O-1-Alk-1-enyl-2-acyl-sn-glycero-3-phosphoethanolamine. Acyl-CoA + 1-(1-Alkenyl)-sn-glycero-3-phosphoethanolamine <=> CoA + O-1-Alk-1-enyl-2-acyl-sn-glycero-3-phosphoethanolamine (R04413, EC 2.3.1.121). Catalysed by lysophospholipid acyltransferase: LPCAT4.
O-1-Alk-1-enyl-2-acyl-sn-glycero-3-phosphoethanolamine <=> 1-Alkyl-2-acylglycerophosphoethanolamine. 1-Alkyl-2-acylglycerophosphoethanolamine + 2 Ferrocytochrome b5 + Oxygen + 2 H+ <=> O-1-Alk-1-enyl-2-acyl-sn-glycero-3-phosphoethanolamine + 2 Ferricytochrome b5 + 2 H2O (R04571, EC 1.14.19.77). Catalysed by plasmanylethanolamine desaturase: PEDS1 (141489381).
O-1-Alk-1-enyl-2-acyl-sn-glycero-3-phosphoethanolamine <=> 1-Alkenyl-2-acylglycerol. O-1-Alk-1-enyl-2-acyl-sn-glycero-3-phosphoethanolamine + CMP <=> 1-Alkenyl-2-acylglycerol + CDP-ethanolamine (R07384, EC 2.7.8.1). Catalysed by ethanolaminephosphotransferase: 141496973, SELENOI; choline/ethanolamine phosphotransferase: CEPT1.
O-1-Alk-1-enyl-2-acyl-sn-glycero-3-phosphoethanolamine <=> 2-Acyl-1-(1-alkenyl)-sn-glycero-3-phosphate. O-1-Alk-1-enyl-2-acyl-sn-glycero-3-phosphoethanolamine + H2O <=> 2-Acyl-1-(1-alkenyl)-sn-glycero-3-phosphate + Ethanolamine (R07385, EC 3.1.4.4). Catalysed by phospholipase D1/2: PLD1, PLD2; phospholipase D3/4: PLD4, PLD3.
Phosphatidylinositol-3,4,5-trisphosphate <=> 1-Phosphatidyl-D-myo-inositol 4,5-bisphosphate. Phosphatidylinositol-3,4,5-trisphosphate + H2O <=> 1-Phosphatidyl-D-myo-inositol 4,5-bisphosphate + Orthophosphate (R04513, EC 3.1.3.67). Catalysed by phosphatidylinositol-3,4,5-trisphosphate 3-phosphatase and dual-specificity protein phosphatase PTEN: PTEN.
Phosphatidylinositol-3,4,5-trisphosphate <=> 1-Phosphatidyl-D-myo-inositol 4,5-bisphosphate. ATP + 1-Phosphatidyl-D-myo-inositol 4,5-bisphosphate <=> ADP + Phosphatidylinositol-3,4,5-trisphosphate (R04545, EC 2.7.1.153). Catalysed by phosphatidylinositol-4,5-bisphosphate 3-kinase catalytic subunit alpha/beta/delta: PIK3CA (141490744), PIK3CB (141507321), PIK3CD (141509177); phosphatidylinositol-4,5-bisphosphate 3-kinase catalytic subunit gamma: PIK3CG (141493074).
D-Galactosyl-N-acetyl-D-galactosaminyl-(N-acetylneuraminyl)-D-galactosyl-D-glucosylceramide <=> N-Acetyl-D-galactosaminyl-(N-acetylneuraminyl)-D-galactosyl-D-glucosylceramide. D-Galactosyl-N-acetyl-D-galactosaminyl-(N-acetylneuraminyl)-D-galactosyl-D-glucosylceramide + H2O <=> N-Acetyl-D-galactosaminyl-(N-acetylneuraminyl)-D-galactosyl-D-glucosylceramide + D-Galactose (R04633, EC 3.2.1.23). Catalysed by beta-galactosidase: GLB1.
N-Acetyl-D-galactosaminyl-(N-acetylneuraminyl)-D-galactosyl-D-glucosylceramide <=> GM3. N-Acetyl-D-galactosaminyl-(N-acetylneuraminyl)-D-galactosyl-D-glucosylceramide + H2O <=> GM3 + N-Acetyl-D-galactosamine (R04586, EC 3.2.1.52). Catalysed by hexosaminidase: 141520993.
GM3 <=> Lactosylceramide. Lactosylceramide + N-Acetylneuraminate <=> GM3 + H2O (R03491, EC 3.2.1.18). Catalysed by sialidase-1: NEU1; sialidase-2/3/4: 141491572.
17alpha,21-Dihydroxy-5beta-pregnane-3,11,20-trione <=> Cortisone. 17alpha,21-Dihydroxy-5beta-pregnane-3,11,20-trione + NADP+ <=> Cortisone + NADPH + H+ (R02893, EC 1.3.1.3). Catalysed by 3-oxo-5-beta-steroid 4-dehydrogenase: AKR1D1.
Dihydrocortisol <=> Cortisol. Dihydrocortisol + NADP+ <=> Cortisol + NADPH + H+ (R02841, EC 1.3.1.3). Catalysed by 3-oxo-5-beta-steroid 4-dehydrogenase: AKR1D1.
21-Deoxycortisol <=> 11beta-Hydroxyprogesterone. 21-Deoxycortisol + [Oxidized NADPH---hemoprotein reductase] + H2O <=> 11beta-Hydroxyprogesterone + [Reduced NADPH---hemoprotein reductase] + Oxygen (R04852, EC 1.14.14.19). Catalysed by steroid 17alpha-monooxygenase / 17alpha-hydroxyprogesterone deacetylase: CYP17A1.
5-Hydroxyindoleacetaldehyde <=> 5-Hydroxyindoleacetate. 5-Hydroxyindoleacetaldehyde + NAD+ + H2O <=> 5-Hydroxyindoleacetate + H+ + NADH (R04903, EC 1.2.1.3). Catalysed by aldehyde dehydrogenase (NAD+): ALDH3A2, ALDH1B1, ALDH2; aldehyde dehydrogenase family 9 member A1: ALDH9A1; aldehyde dehydrogenase family 7 member A1: ALDH7A1.
5-Hydroxykynurenamine <=> 4,6-Dihydroxyquinoline. 5-Hydroxykynurenamine + H2O + Oxygen <=> 4,6-Dihydroxyquinoline + Ammonia + Hydrogen peroxide + H2O (R04908, EC 1.4.3.4). Catalysed by monoamine oxidase: 141506931, MAOA.
5-Hydroxykynurenamine <=> 5-Hydroxykynurenine. 5-Hydroxykynurenamine + CO2 <=> 5-Hydroxykynurenine (R04909, EC 4.1.1.28). Catalysed by aromatic-L-amino-acid/L-tryptophan decarboxylase: DDC.
Se-Methyl-L-selenocysteine <=> Methaneselenol. Se-Methyl-L-selenocysteine + H2O <=> Pyruvate + Ammonia + Methaneselenol (R09366, EC 4.4.1.1, 4.4.1.13). Catalysed by kynurenine---oxoglutarate transaminase / cysteine-S-conjugate beta-lyase / glutamine---phenylpyruvate transaminase: KYAT1, KYAT3; cystathionine gamma-lyase: CTH.
L-Selenocystathionine <=> Selenohomocysteine. L-Selenocystathionine + H2O <=> Selenohomocysteine + Ammonia + Pyruvate (R04941, EC 4.4.1.13). Catalysed by kynurenine---oxoglutarate transaminase / cysteine-S-conjugate beta-lyase / glutamine---phenylpyruvate transaminase: KYAT1, KYAT3.
Selenohomocysteine <=> L-Selenomethionine. Selenohomocysteine + 5-Methyltetrahydropteroyltri-L-glutamate <=> L-Selenomethionine + Tetrahydropteroyltri-L-glutamate (R09365, EC 2.1.1.13). Catalysed by 5-methyltetrahydrofolate--homocysteine methyltransferase: MTR.
L-Selenomethionine <=> Methaneselenol. L-Selenomethionine + H2O <=> Methaneselenol + Ammonia + 2-Oxobutanoate (R04770, EC 4.4.1.1). Catalysed by cystathionine gamma-lyase: CTH.
L-Selenomethionine <=> Selenomethionyl-tRNA(Met). ATP + L-Selenomethionine + tRNA(Met) <=> AMP + Diphosphate + Selenomethionyl-tRNA(Met) (R04773, EC 6.1.1.10). Catalysed by methionyl-tRNA synthetase: MARS2 (141507588), MARS1 (141515049).
D-Urobilinogen <=> Bilirubin beta-diglucuronide. Bilirubin beta-diglucuronide + 2 H2O + 3 Reduced acceptor <=> D-Urobilinogen + 2 D-Glucuronate + 3 Acceptor (R04979, EC 3.2.1.31). Catalysed by beta-glucuronidase: GUSB.
GA1 <=> GA2. GA1 + H2O <=> GA2 + D-Galactose (R05112, EC 3.2.1.23). Catalysed by beta-galactosidase: GLB1.
GA2 <=> Lactosylceramide. GA2 + H2O <=> Lactosylceramide + N-Acetyl-D-galactosamine (R03492, EC 3.2.1.52). Catalysed by hexosaminidase: 141520993.
trans-3-Chloroacrylic acid <=> trans-3-Chloroallyl aldehyde. trans-3-Chloroallyl aldehyde + H2O <=> trans-3-Chloroacrylic acid + 2 H+ (R05237, EC 1.2.1.3). Catalysed by aldehyde dehydrogenase (NAD+): ALDH3A2, ALDH1B1, ALDH2.
trans-3-Chloroallyl aldehyde <=> trans-3-Chloro-2-propene-1-ol. trans-3-Chloro-2-propene-1-ol + NAD+ <=> trans-3-Chloroallyl aldehyde + NADH + H+ (R05233, EC 1.1.1.1). Catalysed by S-(hydroxymethyl)glutathione dehydrogenase / alcohol dehydrogenase: 141517248.
cis-3-Chloroacrylic acid <=> cis-3-Chloroallyl aldehyde. cis-3-Chloroallyl aldehyde + H2O <=> cis-3-Chloroacrylic acid + 2 H+ (R05238, EC 1.2.1.3). Catalysed by aldehyde dehydrogenase (NAD+): ALDH3A2, ALDH1B1, ALDH2.
cis-3-Chloroallyl aldehyde <=> cis-3-Chloro-2-propene-1-ol. cis-3-Chloro-2-propene-1-ol + NAD+ <=> cis-3-Chloroallyl aldehyde + NADH + H+ (R05234, EC 1.1.1.1). Catalysed by S-(hydroxymethyl)glutathione dehydrogenase / alcohol dehydrogenase: 141517248.
Chloroacetic acid <=> Chloroacetaldehyde. Chloroacetaldehyde + NAD+ + H2O <=> Chloroacetic acid + NADH + H+ (R05286, EC 1.2.1.3). Catalysed by aldehyde dehydrogenase (NAD+): ALDH3A2, ALDH1B1, ALDH2.
cis-2-Chloro-4-carboxymethylenebut-2-en-1,4-olide <=> 2-Chloromaleylacetate. cis-2-Chloro-4-carboxymethylenebut-2-en-1,4-olide + H2O <=> 2-Chloromaleylacetate (R05511, EC 3.1.1.45). Catalysed by carboxymethylenebutenolidase: CMBL.
Reduced riboflavin <=> Riboflavin. Reduced riboflavin + NADP+ <=> Riboflavin + NADPH + H+ (R05707, EC 1.5.1.30). Catalysed by biliverdin reductase / flavin reductase: BLVRB.
1-Phosphatidyl-1D-myo-inositol 3,5-bisphosphate <=> 1-Phosphatidyl-1D-myo-inositol 3-phosphate. ATP + 1-Phosphatidyl-1D-myo-inositol 3-phosphate <=> ADP + 1-Phosphatidyl-1D-myo-inositol 3,5-bisphosphate (R05802, EC 2.7.1.150). Catalysed by 1-phosphatidylinositol-3-phosphate 5-kinase: PIKFYVE (141491003).
GT1aalpha <=> GD1a. CMP-N-acetylneuraminate + GD1a <=> CMP + GT1aalpha (R05945). Catalysed by N-acetylgalactosaminide alpha-2,6-sialyltransferase (sialyltransferase 7F): ST6GALNAC6 (141505325).
GQ1balpha <=> GT1b. CMP-N-acetylneuraminate + GT1b <=> CMP + GQ1balpha (R05951). Catalysed by N-acetylgalactosaminide alpha-2,6-sialyltransferase (sialyltransferase 7F): ST6GALNAC6.
